Pathway: Mismatch repair - Alteromonas stellipolaris LMG 21856
KEGG pathway asp03430
Organism: Alteromonas stellipolaris LMG 21856 (Prokaryotes > Bacteria > other Gammaproteobacteria > Alteromonas)
Genes are placed on KEGG's reference pathway by orthology. The organism may not use every step.
Class: Genetic Information Processing > Replication and repair

Genes
- AOR13_2601: DNA mismatch repair protein MutS [K03555]
- AOR13_3852: DNA mismatch repair protein MutL [K03572]
- AOR13_3310: ATP-dependent DNA helicase UvrD/PcrA [K03657; EC 5.6.2.4]
- AOR13_1906: Exodeoxyribonuclease I [K01141; EC 3.1.11.1]
- AOR13_882: Exodeoxyribonuclease VII small subunit [K03602; EC 3.1.11.6]
- AOR13_2764: Single-stranded-DNA-specific exonuclease RecJ [K07462; EC 3.1.-.-]
- AOR13_3279: Single-stranded DNA-binding protein [K03111]
- AOR13_2533: DNA polymerase III alpha subunit [K02337; EC 2.7.7.7]
- AOR13_3522: DNA polymerase III beta subunit [K02338; EC 2.7.7.7]
- AOR13_916: DNA polymerase III subunits gamma and tau [K02343; EC 2.7.7.7]
- AOR13_1763: DNA polymerase III delta subunit [K02340; EC 2.7.7.7]
- AOR13_1847: DNA polymerase III delta prime subunit [K02341; EC 2.7.7.7]
- AOR13_1890: DNA polymerase III epsilon subunit [K02342; EC 2.7.7.7]
- AOR13_31: DNA polymerase III epsilon subunit [K02342; EC 2.7.7.7]
- AOR13_262: DNA polymerase III chi subunit [K02339; EC 2.7.7.7]
- AOR13_1386: DNA ligase [K01972; EC 6.5.1.2]
- AOR13_3104: Methyl-directed repair DNA adenine methylase [K06223; EC 2.1.1.72]
- AOR13_3689: DNA polymerase III epsilon subunit
